D-sorbitol biosynthesis I in an organism or community that the file does not name
Subsystem of C_symbiosum (DriesClose/Validation-PaRMMoSaHN), a genome-scale metabolic model of an organism or community that the file does not name. It holds 4 reactions and 1 gene.

reaction | equation | compartment | EC | gene rule | PMID
D-glucose-6-phosphate aldose-ketose-isomerase | D-glucose-6-phosphate ⇌ D-fructose-6-phosphate | cytosol | 5.3.1.9 | NOEMGP_13320 | -
beta-D-Glucose 6-phosphate ketol-isomerase | beta-D-Glucose 6-phosphate ⇌ D-fructose-6-phosphate | cytosol | 5.3.1.9 | NOEMGP_13320 | -
alpha-D-Glucose 6-phosphate ketol-isomerase | D-glucose-6-phosphate ⇌ beta-D-Glucose 6-phosphate | cytosol | 5.3.1.9 | NOEMGP_13320 | -
alpha-D-Glucose 6-phosphate ketol-isomerase | 6-O-phosphonato-alpha-D-glucopyranose ⇌ 6-O-phosphonato-beta-D-fructofuranose | cytosol | 5.3.1.9 | NOEMGP_13320 | -